Cardiolipin Biosynthesis CL(a-13:0/i-17:0/i-17:0/i-21:0)[rac] (PW471065)

Organism: Homo sapiens
Category: Metabolic

Summary
Cardiolipin (CL) is an important component of the inner mitochondrial membrane where it constitutes about 20% of the total lipid composition. It is essential for the optimal function of numerous enzymes that are involved in mitochondrial energy metabolism (Wikipedia). Cardiolipin biosynthesis occurs mainly in the mitochondria, but there also exists an alternative synthesis route for CDP-diacylglycerol that takes place in the endoplasmic reticulum. This second route may supplement this pathway. All membrane-localized enzymes are coloured dark green in the image. First, dihydroxyacetone phosphate (or glycerone phosphate) from glycolysis is used by the cytosolic enzyme glycerol-3-phosphate dehydrogenase [NAD(+)] to synthesize sn-glycerol 3-phosphate. Second, the mitochondrial outer membrane enzyme glycerol-3-phosphate acyltransferase esterifies an acyl-group to the sn-1 position of sn-glycerol 3-phosphate to form 1-acyl-sn-glycerol 3-phosphate (lysophosphatidic acid or LPA). Third, the enzyme 1-acyl-sn-glycerol-3-phosphate acyltransferase converts LPA into phosphatidic acid (PA or 1,2-diacyl-sn-glycerol 3-phosphate) by esterifying an acyl-group to the sn-2 position of the glycerol backbone. PA is then transferred to the inner mitochondrial membrane to continue cardiolipin synthesis. Fourth, magnesium-dependent phosphatidate cytidylyltransferase catalyzes the conversion of PA into CDP-diacylglycerol. Fifth, CDP-diacylglycerol--glycerol-3-phosphate 3-phosphatidyltransferase synthesizes phosphatidylglycerophosphate (PGP). Sixth, phosphatidylglycerophosphatase and protein-tyrosine phosphatase dephosphorylates PGP to form phosphatidylglycerol (PG). Last, cardiolipin synthase catalyzes the synthesis of cardiolipin by transferring a phosphatidyl group from a second CDP-diacylglycerol to PG. It requires a divalent metal cation cofactor.

Reactions among these elements
1. Dihydroxyacetone phosphate + NADH => Glycerol 3-phosphate + NAD; catalyst: Glycerol-3-phosphate dehydrogenase [NAD(+)], cytoplasmic (GPD1)
2. Anteisotridecanoyl-CoA + Glycerol 3-phosphate => Coenzyme A + LysoPA(a-13:0/0:0); catalyst: Glycerol-3-phosphate acyltransferase (GPAM)
3. LysoPA(a-13:0/0:0) + Isoheptadecanoyl-CoA => PA(a-13:0/i-17:0) + Coenzyme A; catalyst: 1-Acyl-sn-glycerol-3-phosphate acyltransferase epsilon (AGPAT5)
4. Cytidine triphosphate + PA(a-13:0/i-17:0) => Pyrophosphate + CDP-DG(a-13:0/i-17:0); catalyst: Phosphatidate cytidylyltransferase 2 (CDS2)
5. CDP-DG(a-13:0/i-17:0) + Glycerol 3-phosphate => PGP(a-13:0/i-17:0) + Cytidine monophosphate; catalyst: CDP-diacylglycerol--glycerol-3-phosphate 3-phosphatidyltransferase, mitochondrial (PGS1)

Proteins
Glycerol-3-phosphate dehydrogenase [NAD(+)], cytoplasmic (GPD1, P21695); 1-Acyl-sn-glycerol-3-phosphate acyltransferase epsilon (AGPAT5, Q9NUQ2); Phosphatidate cytidylyltransferase 2 (CDS2, O95674); CDP-diacylglycerol--glycerol-3-phosphate 3-phosphatidyltransferase, mitochondrial (PGS1, Q32NB8); Phosphatidylglycerophosphatase and protein-tyrosine phosphatase 1 (PTPMT1, Q8WUK0); Cardiolipin synthase (CRLS1, Q9UJA2); Glycerol-3-phosphate acyltransferase

Genes in the diagram
GPAM

Metabolites
Anteisotridecanoyl-CoA; CDP-DG(a-13:0/i-17:0); CDP-DG(i-17:0/i-21:0); Coenzyme A; Cytidine monophosphate; Cytidine triphosphate; Dihydroxyacetone phosphate; Glycerol 3-phosphate; Hydrogen Ion; Isoheptadecanoyl-CoA; LysoPA(a-13:0/0:0); NAD; NADH; PA(a-13:0/i-17:0); PG(16:0/16:0); PGP(a-13:0/i-17:0); Phosphate; Pyrophosphate; Water

References
PMID 16678169, PMID 21173190, PMID 22409430, PMID 16460752